Organism: Bos taurus
Category: Metabolic
Propagated by homology from PW018341

## Reactions among these elements
1. Dihydroxyacetone phosphate + NADH => Glycerol 3-phosphate + NAD; enzyme: Glycerol-3-phosphate dehydrogenase [NAD(+)], cytoplasmic (GPD1)
2. Pentadecanoyl-CoA + Glycerol 3-phosphate => Coenzyme A + LysoPA(15:0/0:0); enzyme: Glycerol-3-phosphate acyltransferase (GNPAT), glycerol-3-phosphate acyltransferase
3. LysoPA(15:0/0:0) + α-Linolenoyl-CoA => Coenzyme A + PA(15:0/18:3(9Z,12Z,15Z)); enzyme: 1-Acyl-sn-glycerol-3-phosphate acyltransferase (AGPAT1)
4. PA(15:0/18:3(9Z,12Z,15Z)) + Water => DG(15:0/18:3(9Z,12Z,15Z)/0:0) + Phosphate; enzyme: Phosphatidate phosphatase
5. DG(15:0/18:3(9Z,12Z,15Z)/0:0) + cis-Vaccenoyl-CoA => TG(15:0/18:3(9Z,12Z,15Z)/18:1(11Z)) + Coenzyme A; enzyme: Diacylglycerol O-acyltransferase

## Proteins
Glycerol-3-phosphate dehydrogenase [NAD(+)], cytoplasmic (GPD1, Q5EA88)

## Metabolites
cis-Vaccenoyl-CoA; Coenzyme A; DG(15:0/18:3(9Z,12Z,15Z)/0:0); Dihydroxyacetone phosphate; Glycerol 3-phosphate; Hydrogen Ion; LysoPA(15:0/0:0); NAD; NADH; PA(15:0/18:3(9Z,12Z,15Z)); Pentadecanoyl-CoA; Phosphate; TG(15:0/18:3(9Z,12Z,15Z)/18:1(11Z)); Water; α-Linolenoyl-CoA

## Summary
A triglyceride (TG, triacylglycerol, TAG, or triacylglyceride) is an ester derived from glycerol and three fatty acids. Triglycerides are the main constituents of body fat in humans and other animals, as well as vegetable fat. They are also present in the blood to enable the bidirectional transference of adipose fat and blood glucose from the liver, and are a major component of human skin oils. (Wikipedia) De novo biosynthesis of triglycerides is also known as the phosphatidic acid pathway, and it is mainly associated with the liver and adipose tissue. All membrane-localized enzymes are coloured dark green in the image. First, dihydroxyacetone phosphate (or glycerone phosphate) from glycolysis is used by the cytosolic enzyme glycerol-3-phosphate dehydrogenase [NAD(+)] to synthesize sn-glycerol 3-phosphate. Second, the mitochondrial outer membrane enzyme glycerol-3-phosphate acyltransferase esterifies an acyl-group to the sn-1 position of sn-glycerol 3-phosphate to form 1-acyl-sn-glycerol 3-phosphate (lysophosphatidic acid or LPA). The next three steps are localized to the endoplasmic reticulum membrane. The enzyme 1-acyl-sn-glycerol-3-phosphate acyltransferase converts LPA into phosphatidic acid (1,2-diacyl-sn-glycerol 3-phosphate) by esterifying an acyl-group to the sn-2 position of the glycerol backbone. Next, magnesium-dependent phosphatidate phosphatase catalyzes the conversion of phosphatidic acid into diacylglycerol. Last, the enzyme diacylglycerol O-acyltransferase synthesizes triacylglycerol from diacylglycerol and a fatty acyl-CoA.

Pathway: De Novo Triacylglycerol Biosynthesis TG(15:0/18:3(9Z,12Z,15Z)/18:1(11Z)) (PW153370)